Organism: Bos taurus
Category: Metabolite Pathway / Metabolic
Propagated by homology from SMP0018636

Summary
A triglyceride (TG, triacylglycerol, TAG, or triacylglyceride) is an ester derived from glycerol and three fatty acids. Triglycerides are the main constituents of body fat in humans and other animals, as well as vegetable fat. They are also present in the blood to enable the bidirectional transference of adipose fat and blood glucose from the liver, and are a major component of human skin oils. (Wikipedia) De novo biosynthesis of triglycerides is also known as the phosphatidic acid pathway, and it is mainly associated with the liver and adipose tissue. All membrane-localized enzymes are coloured dark green in the image. First, dihydroxyacetone phosphate (or glycerone phosphate) from glycolysis is used by the cytosolic enzyme glycerol-3-phosphate dehydrogenase [NAD(+)] to synthesize sn-glycerol 3-phosphate. Second, the mitochondrial outer membrane enzyme glycerol-3-phosphate acyltransferase esterifies an acyl-group to the sn-1 position of sn-glycerol 3-phosphate to form 1-acyl-sn-glycerol 3-phosphate (lysophosphatidic acid or LPA). The next three steps are localized to the endoplasmic reticulum membrane. The enzyme 1-acyl-sn-glycerol-3-phosphate acyltransferase converts LPA into phosphatidic acid (1,2-diacyl-sn-glycerol 3-phosphate) by esterifying an acyl-group to the sn-2 position of the glycerol backbone. Next, magnesium-dependent phosphatidate phosphatase catalyzes the conversion of phosphatidic acid into diacylglycerol. Last, the enzyme diacylglycerol O-acyltransferase synthesizes triacylglycerol from diacylglycerol and a fatty acyl-CoA.

Reactions among these elements
1. Dihydroxyacetone phosphate + NADH => Glycerol 3-phosphate + NAD; enzyme: Glycerol-3-phosphate dehydrogenase [NAD(+)], cytoplasmic (GPD1)
2. Stearoyl-CoA + Glycerol 3-phosphate => Coenzyme A + LysoPA(18:0/0:0); enzyme: Glycerol-3-phosphate acyltransferase (GNPAT), glycerol-3-phosphate acyltransferase
3. LysoPA(18:0/0:0) + Arachidonyl-CoA => Coenzyme A + PA(18:0/20:4(5Z,8Z,11Z,14Z)); enzyme: 1-Acyl-sn-glycerol-3-phosphate acyltransferase (AGPAT1)
4. PA(18:0/20:4(5Z,8Z,11Z,14Z)) + Water => DG(18:0/20:4(5Z,8Z,11Z,14Z)/0:0) + Phosphate; enzyme: Phosphatidate phosphatase
5. DG(18:0/20:4(5Z,8Z,11Z,14Z)/0:0) + Linoleoyl-CoA => TG(18:0/20:4(5Z,8Z,11Z,14Z)/18:2(9Z,12Z)) + Coenzyme A; enzyme: Diacylglycerol O-acyltransferase

Proteins
Glycerol-3-phosphate dehydrogenase [NAD(+)], cytoplasmic (GPD1, Q5EA88)

Metabolites
Arachidonyl-CoA; Coenzyme A; DG(18:0/20:4(5Z,8Z,11Z,14Z)/0:0); Dihydroxyacetone phosphate; Glycerol 3-phosphate; Hydrogen Ion; Linoleoyl-CoA; LysoPA(18:0/0:0); NAD; NADH; PA(18:0/20:4(5Z,8Z,11Z,14Z)); Phosphate; Stearoyl-CoA; TG(18:0/20:4(5Z,8Z,11Z,14Z)/18:2(9Z,12Z)); Water

References
PMID 16305752, PMID 16276094, PMID 11860120, PMID 19393038, PMID 11827942, PMID 12077321

Pathway: De Novo Triacylglycerol Biosynthesis TG(18:0/20:4(5Z,8Z,11Z,14Z)/18:2(9Z,12Z)) (SMP0152407)